Lactobacillus salivarius strain NCIMB8817 (Tjmoutinho/Lactobacillus): Phenylalanine metabolism
Organism: Ligilactobacillus salivarius
4 reactions and 4 genes.
The model file names no subsystems; reactions are grouped by the subsystem or pathway that their identifiers have in BiGG, VMH, KEGG or MetaCyc, so a group may be only a fragment of its pathway.

reaction | equation | compartment | EC | gene rule | PMID
rxn01843_c: 2-phenylacetamide amidohydrolase | H2O + H+ + 2-Phenylacetamide ⇌ NH3 + PACT | cytosol | 3.5.1.4 | 1624__SBML_DOTISBML_DOT__peg_._616 | -
rxn00171_c: acetaldehyde:NAD+ oxidoreductase (CoA-acetylating) | NAD + CoA + Acetaldehyde ⇌ NADH + Acetyl-CoA + H+ | cytosol | 1.2.1.10 | 1624__SBML_DOTISBML_DOT__peg_._607 | -
rxn04750_c: (S)-3-hydroxyacyl-CoA:NAD+ oxidoreductase | NAD + 4 H+ + (3S)-3-Hydroxyadipyl-CoA ⇌ NADH + 3-Oxoadipyl-CoA | cytosol | 1.1.1.157, 1.1.1.35 | 1624__SBML_DOTISBML_DOT__peg_._736 or 1624__SBML_DOTISBML_DOT__peg_._736 | -
rxn00493_c: L-Phenylalanine:2-oxoglutarate aminotransferase | 2-Oxoglutarate + L-Phenylalanine ⇌ L-Glutamate + Phenylpyruvate | cytosol | 2.6.1.1, 2.6.1.5, 2.6.1.57 | 1624__SBML_DOTISBML_DOT__peg_._1346 | -

Genes: 1624__SBML_DOTISBML_DOT__peg_._616, 1624__SBML_DOTISBML_DOT__peg_._607, 1624__SBML_DOTISBML_DOT__peg_._736, 1624__SBML_DOTISBML_DOT__peg_._1346